E_siraeum (behzadk/ParaGEM): Fatty acid synthesis
Organism: an organism or community that the file does not name
6 reactions.
The model file names no subsystems; reactions are grouped by the subsystem or pathway that their identifiers have in BiGG, VMH, KEGG or MetaCyc, so a group may be only a fragment of its pathway.

reaction | equation | compartment | EC | gene rule | PMID
KAS1: B-ketoacyl synthetase (Iso-C14:0) | 14 H+ + 5 Malonyl-CoA + 10 Nicotinamide adenine dinucleotide phosphate - reduced + Isobutyryl-CoA → 5 CO2 + 6 Coenzyme A + 4 H2O + 10 Nicotinamide adenine dinucleotide phosphate + Fatty acid (Iso-C14:0) | cytosol | 2.3.1.41 | - | -
KAS11: B-ketoacyl synthetase (Iso-C17:0) | 17 H+ + 6 Malonyl-CoA + 12 Nicotinamide adenine dinucleotide phosphate - reduced + Isovaleryl-CoA → 6 CO2 + 7 Coenzyme A + 5 H2O + 12 Nicotinamide adenine dinucleotide phosphate + Fatty acid (Iso-C17:0) | cytosol | 2.3.1.41 | - | -
KAS12: B-ketoacyl synthetase (Anteiso-C17:0) | 17 H+ + 6 Malonyl-CoA + 12 Nicotinamide adenine dinucleotide phosphate - reduced + 2-Methylbutanoyl-CoA → 6 CO2 + 7 Coenzyme A + 5 H2O + 12 Nicotinamide adenine dinucleotide phosphate + Fatty acid (Anteiso-C17:0) | cytosol | 2.3.1.41 | - | -
KAS3: B-ketoacyl synthetase (Iso-C15:0) | 14 H+ + 5 Malonyl-CoA + 10 Nicotinamide adenine dinucleotide phosphate - reduced + Isovaleryl-CoA → 5 CO2 + 6 Coenzyme A + 4 H2O + 10 Nicotinamide adenine dinucleotide phosphate + Fatty acid (Iso-C15:0) | cytosol | 2.3.1.41 | - | -
KAS4: B-ketoacyl synthetase (Anteiso-C15:0) | 14 H+ + 5 Malonyl-CoA + 10 Nicotinamide adenine dinucleotide phosphate - reduced + 2-Methylbutanoyl-CoA → 5 CO2 + 6 Coenzyme A + 4 H2O + 10 Nicotinamide adenine dinucleotide phosphate + Fatty acid (Anteiso-C15:0) | cytosol | 2.3.1.41 | - | -
KAS6: B-ketoacyl synthetase (Iso-C16:0) | 17 H+ + 6 Malonyl-CoA + 12 Nicotinamide adenine dinucleotide phosphate - reduced + Isobutyryl-CoA → 6 CO2 + 7 Coenzyme A + 5 H2O + 12 Nicotinamide adenine dinucleotide phosphate + Fatty acid (iso-C16:0) | cytosol | 2.3.1.41 | - | -